Drug metabolism in Salmonella enterica subsp enterica serovar Montevideo str 366867
Subsystem of AGORA2 Salmonella enterica subsp enterica serovar Montevideo str 366867, a genome-scale metabolic model of Salmonella enterica subsp enterica serovar Montevideo str 366867, version 2.01. It holds 181 reactions and 3 genes.

1. 1-hydroxy S-ibuprofen beta-glucuronidase
   1-hydroxy S-ibuprofen-glucuronide + H2O => 1-hydroxy S-ibuprofen + D-glucuronate + H+  (cytosol)
   Genes: 858314.3.1666_56.peg

2. 1-OH-midazolam-glucuronide beta-glucuronidase
   1-OH-midazolam-glucuronide + H2O => 1-OH-midazolam + D-glucuronate  (cytosol)
   Genes: 858314.3.1666_56.peg

3. 2-hydroxy-atorvastatin-acyl-glucuronide beta-glucuronidase
   2-hydroxy-atorvastatin-acyl-glucuronide + H2O => 2-hydroxy-atorvastatin-acid / ortho-hydroxy-atorvastatin acid + D-glucuronate + H+  (cytosol)
   Genes: 858314.3.1666_56.peg

4. 2-hydroxy-atorvastatin-lactone-glucuronide beta-glucuronidase
   2-hydroxy-atorvastatin-lactone-glucuronide + H2O => 2-hydroxy-atorvastatin-lactone / ortho-hydroxy-atorvastatin lactone + D-glucuronate  (cytosol)
   Genes: 858314.3.1666_56.peg

5. 2-hydroxy-S-ibuprofen beta-glucuronidase
   2-hydroxy S-ibuprofen-glucuronide + H2O => 2-hydroxy-S-ibuprofen + D-glucuronate + H+  (cytosol)
   Genes: 858314.3.1666_56.peg

6. 2-Hydroxy Carbamazepine Glucuronide beta-glucuronidase
   2-Hydroxy Carbamazepine Glucuronide + H2O => 2-Hydroxycarbamazepine + D-glucuronate  (cytosol)
   Genes: 858314.3.1666_56.peg

7. 2-Hydroxymetronidazole Glucuronide beta-glucuronidase
   2-Hydroxymetronidazole Glucuronide + H2O => 2-Hydroxymetronidazole + D-glucuronate  (cytosol)
   Genes: 858314.3.1666_56.peg

8. 3-hydroxy S-ibuprofen beta-glucuronidase
   3-hydroxy S-ibuprofen-glucuronide + H2O => 3-hydroxy S-ibuprofen + D-glucuronate + H+  (cytosol)
   Genes: 858314.3.1666_56.peg

9. 3-Hydroxy Carbamazepine Glucuronide beta-glucuronidase
   3-Hydroxy Carbamazepine Glucuronide + H2O => 3-Hydroxycarbamazepine + D-glucuronate  (cytosol)
   Genes: 858314.3.1666_56.peg

10. 3-Hydroxydesloratadine Glucuronide beta-glucuronidase
   3-Hydroxydesloratadine Glucuronide + H2O => 3-Hydroxydesloratadine + D-glucuronate  (cytosol)
   Genes: 858314.3.1666_56.peg

11. 3-Hydroxy N-Desethylamiodarone Glucuronide (3-Hydroxy_MDEA_Glc) (M15) beta-glucuronidase
   3-Hydroxy N-Desethylamiodarone Glucuronide (3-Hydroxy_MDEA_Glc) (M15) + H2O => 3-Hydroxy N-Desethylamiodarone (3-Hydroxy_MDEA) (M8) + D-glucuronate  (cytosol)
   Genes: 858314.3.1666_56.peg

12. 3-Hydroxymorphinan O-Glucuronide beta-glucuronidase
   3-Hydroxymorphinan O-Glucuronide + H2O => 3-Hydroxymorphinan + D-glucuronate  (cytosol)
   Genes: 858314.3.1666_56.peg

13. 4-Dehydroxytempol 1-O-Glucuronide beta-glucuronidase
   4-Dehydroxytempol 1-O-Glucuronide + H2O => 4-Dehydroxytempol + D-glucuronate + H+  (cytosol)
   Genes: 858314.3.1666_56.peg

14. 4-OH-midazolam-glucuronide beta-glucuronidase
   4-OH-midazolam-glucuronide + H2O => 4-OH-midazolam + D-glucuronate  (cytosol)
   Genes: 858314.3.1666_56.peg

15. 4-Hydroxydiclofenac Glucuronide beta-glucuronidase
   4-Hydroxydiclofenac Glucuronide + H2O => 4-Hydroxydiclofenac + D-glucuronate + H+  (cytosol)
   Genes: 858314.3.1666_56.peg

16. 4-Hydroxybenzyl Ketoprofen Glucuronide beta-glucuronidase
   4-Hydroxybenzyl Ketoprofen Glucuronide + H2O => 4-Hydroxybenzyl Ketoprofen + D-glucuronate + H+  (cytosol)
   Genes: 858314.3.1666_56.peg

17. 4-Hydroxy Levamisole Glucuronide beta-glucuronidase
   4-Hydroxy Levamisole Glucuronide + H2O => 4-Hydroxy Levamisole (M1) + D-glucuronate  (cytosol)
   Genes: 858314.3.1666_56.peg

18. 4-Hydroxymethamphetamine Glucuronide beta-glucuronidase
   4-Hydroxymethamphetamine Glucuronide + H2O => 4-Hydroxymethamphetamine + D-glucuronate + H+  (cytosol)
   Genes: 858314.3.1666_56.peg

19. 4-Hydroxypropranolol Glucuronide beta-glucuronidase
   4-Hydroxypropranolol Glucuronide + H2O => 4-Hydroxypropanolol + D-glucuronate  (cytosol)
   Genes: 858314.3.1666_56.peg

20. 4-Hydroxy Triazolam Glucuronide beta-glucuronidase
   4-Hydroxy Triazolam Glucuronide + H2O => 4-Hydroxytriazolam + D-glucuronate  (cytosol)
   Genes: 858314.3.1666_56.peg

21. 4-Hydroxyvoriconazole Glucuronide beta-glucuronidase
   4-Hydroxyvoriconazole Glucuronide + H2O => 4-Hydroxyvoriconazole + D-glucuronate + H+  (cytosol)
   Genes: 858314.3.1666_56.peg

22. Dihydrouracil Dehydrogenase (NADP) (5,6-dihydro-fluorouracil)
   5,6-Dihydro-5-fluorouracil + NADP+ <=> 5-Fluorouracil + H+ + NADPH  (cytosol)
   Genes: 858314.3.4274_36.peg

23. 5-hydroxy-fluvastatin-glucuronide beta-glucuronidase
   5-hydroxy-fluvastatin-glucuronide + H2O => 5-hydroxy-fluvastatin + D-glucuronate  (cytosol)
   Genes: 858314.3.1666_56.peg

24. 5-Hydroxy-Sulfapyridine-O-Glucuronide beta-glucuronidase
   5-Hydroxy-Sulfapyridine-O-Glucuronide + H2O => 5-Hydroxy-Sulfapyridine + D-glucuronate + H+  (cytosol)
   Genes: 858314.3.1666_56.peg

25. 6-beta-OH-gliclazide-glucuronide beta-glucuronidase
   6-beta-OH-gliclazide-glucuronide + H2O => 6-beta-OH-gliclazide + D-glucuronate  (cytosol)
   Genes: 858314.3.1666_56.peg

26. 6-hydroxy-fluvastatin-glucuronide beta-glucuronidase
   6-hydroxy-fluvastatin-glucuronide + H2O => 6-hydroxy-fluvastatin + D-glucuronate  (cytosol)
   Genes: 858314.3.1666_56.peg

27. 7-beta-OH-gliclazide beta-glucuronidase
   7-beta-OH-gliclazide-glucuronide + H2O => 7-beta-OH-gliclazide + D-glucuronate  (cytosol)
   Genes: 858314.3.1666_56.peg

28. 7-hydroxy-Efavirenz Glucuronide beta-glucuronidase
   7-hydroxy-Efavirenz Glucuronide + H2O => 7-hydroxy-Efavirenz + D-glucuronate + H+  (cytosol)
   Genes: 858314.3.1666_56.peg

29. 8 14-Dihydroxyefavirenz Glucuronide beta-glucuronidase
   8,14-Dihydroxyefavirenz Glucuronide + H2O => 8,14-Dihydroxyefavirenz + D-glucuronate + H+  (cytosol)
   Genes: 858314.3.1666_56.peg

30. 8-hydroxy-Efavirenz Glucuronide beta-glucuronidase
   8-hydroxy-Efavirenz Glucuronide + H2O => 8-hydroxy-Efavirenz + D-glucuronate + H+  (cytosol)
   Genes: 858314.3.1666_56.peg

31. Acetaminophen glucuronide beta-glucuronidase
   Acetaminophen glucuronide + H2O => acetaminophen/ paracetamol + D-glucuronate  (cytosol)
   Genes: 858314.3.1666_56.peg

32. Acetaminophen Glucuronide beta-glucuronidase
   Acetaminophen Glucuronide + H2O => acetaminophen/ paracetamol + D-glucuronate  (cytosol)
   Genes: 858314.3.1666_56.peg

33. Acetyl 4-Aminobenzoylglycine Glucuronide beta-glucuronidase
   Acetyl 4-Aminobenzoylglycine Glucuronide + H2O => Acetyl 4-Aminobenzoylglycine + D-glucuronate  (cytosol)
   Genes: 858314.3.1666_56.peg

34. 4-Hydroxyalprazolam Glucuronide beta-glucuronidase
   4-Hydroxyalprazolam Glucuronide + H2O => 4-Hydroxyalprazolam + D-glucuronate  (cytosol)
   Genes: 858314.3.1666_56.peg

35. Alpha-Hydroxyalprazolam Glucuronide beta-glucuronidase
   Alpha-Hydroxyalprazolam Glucuronide + H2O => Alpha-Hydroxyalprazolam + D-glucuronate  (cytosol)
   Genes: 858314.3.1666_56.peg

36. Desmethylalfentanil Glucuronide (AM14 Glucuronide) beta-glucuronidase
   Desmethylalfentanil Glucuronide (AM14 Glucuronide) + H2O => Desmethylalfentanil (AM14) + D-glucuronate + H+  (cytosol)
   Genes: 858314.3.1666_56.peg

37. AM1c-glucuronide (cyclosporine) beta-glucuronidase
   AM1c-glucuronide (cyclosporine) + H2O => AM1c (cyclosporine) + D-glucuronate  (cytosol)
   Genes: 858314.3.1666_56.peg

38. N-(4-Hydroxyphenyl)Propanamide Glucuronide (AM5 Glucuronide) beta-glucuronidase
   N-(4-Hydroxyphenyl)Propanamide Glucuronide (AM5 Glucuronide) + H2O => N-(4-Hydroxyphenyl)Propanamide (AM5) + D-glucuronate + H+  (cytosol)
   Genes: 858314.3.1666_56.peg

39. Desmethylnoralfentanil Glucuronide (AM6 Glucuronide) beta-glucuronidase
   Desmethylnoralfentanil Glucuronide (AM6 Glucuronide) + H2O => Desmethylnoralfentanil (AM6) + D-glucuronate + H+  (cytosol)
   Genes: 858314.3.1666_56.peg

40. Carboxylamiodarone Glucuronide (M19) beta-glucuronidase
   Carboxylamiodarone Glucuronide (M19) + H2O => Carboxylamiodarone (M12) + D-glucuronate + H+  (cytosol)
   Genes: 858314.3.1666_56.peg

41. Amiodarone Glucuronide (M16) beta-glucuronidase
   Amiodarone Glucuronide (M16) + H2O => Amiodarone + D-glucuronate + H+  (cytosol)
   Genes: 858314.3.1666_56.peg

42. Amantadine M6 Glucuronide beta-glucuronidase
   Amantadine M6 Glucuronide + H2O => Oxidation Product Of M3 M6 + D-glucuronate  (cytosol)
   Genes: 858314.3.1666_56.peg

43. 4-Aminobenzoylglycine Glucuronide beta-glucuronidase
   4-Aminobenzoylglycine Glucuronide + H2O => 4-Aminobenzoylglycine + D-glucuronate  (cytosol)
   Genes: 858314.3.1666_56.peg

44. atorvastatin-acyl-glucuronide / G2 beta-glucuronidase
   atorvastatin-acyl-glucuronide / G2 => atorvastatin-lactone + D-glucuronate  (cytosol)
   Genes: 858314.3.1666_56.peg

45. atorvastatin-ether-glucuronide -G1 beta-glucuronidase
   atorvastatin-ether-glucuronide -G1 + 2 H2O => atorvastatin-acid + 2 D-glucuronate  (cytosol)
   Genes: 858314.3.1666_56.peg

46. atorvastatin-lactone-ether-glucuronide / G3 beta-glucuronidase
   atorvastatin-lactone-ether-glucuronide / G3 + H2O => atorvastatin-lactone + D-glucuronate  (cytosol)
   Genes: 858314.3.1666_56.peg

47. Bis-(P-Hydroxy-Phenyl)-Pyridyl-2-Methane Glucuronide beta-glucuronidase
   Bis-(P-Hydroxy-Phenyl)-Pyridyl-2-Methane Glucuronide + H2O => (Bis-(P-Hydroxyphenyl)-Pyridyl-2-Methane + D-glucuronate + H+  (cytosol)
   Genes: 858314.3.1666_56.peg

48. BILR M10 beta-glucuronidase
   BILR M10 + H2O => BILR 355 + D-glucuronate + H+  (cytosol)
   Genes: 858314.3.1666_56.peg

49. BILR M12 beta-glucuronidase
   BILR M12 + H2O => BILR M7 + D-glucuronate + H+  (cytosol)
   Genes: 858314.3.1666_56.peg

50. BILR M15 beta-glucuronidase
   BILR M15 + H2O => BILR M14 + D-glucuronate + H+  (cytosol)
   Genes: 858314.3.1666_56.peg

51. BILR M16 beta-glucuronidase
   BILR M16 + H2O => BILR 355 + D-glucuronate + H+  (cytosol)
   Genes: 858314.3.1666_56.peg

52. Bosentan Glucuronide beta-glucuronidase
   Bosentan Glucuronide + H2O => Bosentan + D-glucuronate + H+  (cytosol)
   Genes: 858314.3.1666_56.peg

53. Benzoic Acid Glucuronide beta-glucuronidase
   Benzoic Acid Glucuronide + H2O => benzoate + D-glucuronate + H+  (cytosol)
   Genes: 858314.3.1666_56.peg

54. Chloramphenicol Microbiota nitroreduction, periplasmatic
   Chloramphenicol [periplasm] + H+ [cytosol] + NADPH [cytosol] <=> H2O [cytosol] + NADP+ [cytosol] + Nitrosochloramphenicol [periplasm]

55. S-carboxy ibuprofen beta-glucuronidase
   S-carboxy ibuprofen glucuronide + H2O => S-carboxy ibuprofen + D-glucuronate + H+  (cytosol)
   Genes: 858314.3.1666_56.peg

56. Carbamazepine Glucuronide beta-glucuronidase
   Carbamazepine Glucuronide + H2O => Carbamazepine + D-glucuronate  (cytosol)
   Genes: 858314.3.1666_56.peg

57. Cytochrome Cbb3 oxidase (Ubiquinol), periplasmatic
   4 H+ [cytosol] + 0.5 O2 [cytosol] + Ubiquinol-8 [cytosol] => H2O [cytosol] + 4 H+ [periplasm] + Ubiquinone-8 [cytosol]

58. CD6168 Glucuronide beta-glucuronidase
   CD6168 Glucuronide + H2O => CD6168 + D-glucuronate + 2 H+  (cytosol)
   Genes: 858314.3.1666_56.peg

59. Chloramphenicol 3-Glucuronide beta-glucuronidase
   Chloramphenicol 3-Glucuronide + H2O => Chloramphenicol + D-glucuronate  (cytosol)
   Genes: 858314.3.1666_56.peg

60. Carboxycelecoxib Glucuronide beta-glucuronidase
   Carboxycelecoxib Glucuronide + H2O => Carboxycelecoxib + D-glucuronate + H+  (cytosol)
   Genes: 858314.3.1666_56.peg

61. Celecoxib Glucuronide beta-glucuronidase
   Celecoxib Glucuronide + H2O => Celecoxib + D-glucuronate  (cytosol)
   Genes: 858314.3.1666_56.peg

62. Clopidogrel Acyl-Beta-D-Glucuronide beta-glucuronidase
   Clopidogrel Acyl-Beta-D-Glucuronide + H2O => Clopidogrel Carboxylic Acid + D-glucuronate  (cytosol)
   Genes: 858314.3.1666_56.peg

63. cerivastatin-M1-glucuronide beta-glucuronidase
   cerivastatin-M1-glucuronide + H2O => cerivastatin-M1 + D-glucuronate  (cytosol)
   Genes: 858314.3.1666_56.peg

64. cerivastatin-M23-glucuronide beta-glucuronidase
   cerivastatin-M23-glucuronide + H2O => cerivastatin-M23 + D-glucuronate  (cytosol)
   Genes: 858314.3.1666_56.peg

65. Clonazepam Microbiota nitroreduction, periplasmatic
   Clonazepam [periplasm] + 3 H+ [cytosol] + 3 NADPH [cytosol] <=> 7-Aminoclonazepam [periplasm] + 2 H2O [cytosol] + 3 NADP+ [cytosol]

66. Deaminated Amiodarone Glucuronide (M14) beta-glucuronidase
   Deaminated Amiodarone Glucuronide (M14) + H2O => Deaminated Amiodarone (M5) + D-glucuronate  (cytosol)
   Genes: 858314.3.1666_56.peg

67. Diclofenac Acyl Glucuronide beta-glucuronidase
   Diclofenac Acyl Glucuronide + H2O => Diclofenac + D-glucuronate + H+  (cytosol)
   Genes: 858314.3.1666_56.peg

68. Di-N-Desethylamiodarone Glucuronide Conjugate (DDEA_Glc) beta-glucuronidase
   Di-N-Desethylamiodarone Glucuronide Conjugate (DDEA_Glc) + H2O => Di-N-Desethylamiodarone (DDEA) + D-glucuronate  (cytosol)
   Genes: 858314.3.1666_56.peg

69. Desmethylastemozole Glucuronide beta-glucuronidase
   Desmethylastemozole Glucuronide + H2O => Desmethylastemizole + D-glucuronate  (cytosol)
   Genes: 858314.3.1666_56.peg

70. Digoxin 16-Glucuronide beta-glucuronidase
   Digoxin 16-Glucuronide + H2O => Digoxin + D-glucuronate + H+  (cytosol)
   Genes: 858314.3.1666_56.peg

71. Deleobuvir Glucuronide beta-glucuronidase
   Deleobuvir Glucuronide + H2O => Deleobuvir + D-glucuronate + 2 H+  (cytosol)
   Genes: 858314.3.1666_56.peg

72. Donepezil Metabolite M11 beta-glucuronidase
   Donepezil Metabolite M11 + H2O => 6-O-Desmethyldonepezil + D-glucuronate  (cytosol)
   Genes: 858314.3.1666_56.peg

73. Donepezil Metabolite M12 beta-glucuronidase
   Donepezil Metabolite M12 + H2O => 5-O-Desmethyl Donepezil + D-glucuronate  (cytosol)
   Genes: 858314.3.1666_56.peg

74. Donepezil Metabolite M13 beta-glucuronidase
   Donepezil Metabolite M13 + H2O => Donepezil Metabolite M9 + D-glucuronate  (cytosol)
   Genes: 858314.3.1666_56.peg

75. Donepezil Metabolite M14 beta-glucuronidase
   Donepezil Metabolite M14 + H2O => Donepezil Metabolite M9 + D-glucuronate  (cytosol)
   Genes: 858314.3.1666_56.peg

76. Etravarine Dihydroxylated Glucuronide beta-glucuronidase
   Etravarine Dihydroxylated Glucuronide + H2O => Etravarine Dihydroxylated (M4, M5, M6) + D-glucuronate + H+  (cytosol)
   Genes: 858314.3.1666_56.peg

77. Dihydroxyvoriconazole Glucuronide beta-glucuronidase
   Dihydroxyvoriconazole Glucuronide + H2O => Dihydroxyvoriconazole + D-glucuronate + H+  (cytosol)
   Genes: 858314.3.1666_56.peg

78. Dextrorphan O-Glucuronide beta-glucuronidase
   Dextrorphan O-Glucuronide + H2O => Dextrorphan + D-glucuronate + H+  (cytosol)
   Genes: 858314.3.1666_56.peg

79. Efavirenz Glucuronide beta-glucuronidase
   Efavirenz Glucuronide + H2O => Efavirenz + D-glucuronate + H+  (cytosol)
   Genes: 858314.3.1666_56.peg

80. Eltrombopag Glucuronide (M2) beta-glucuronidase
   Eltrombopag Glucuronide (M2) + H2O => Eltrombopag + D-glucuronate + H+  (cytosol)
   Genes: 858314.3.1666_56.peg

81. Eltrombopag M4 (Glucuronide Conjugate) beta-glucuronidase
   Eltrombopag M4 (Glucuronide Conjugate) + H2O => D-glucuronate + H+ + Sb_Y (Intermediate Of M4)  (cytosol)
   Genes: 858314.3.1666_56.peg

82. Estradiol-17-glucuronide beta-glucuronidase
   17beta-estradiol 3-glucosiduronic acid + H2O => Estradiol c + D-glucuronate + H+  (cytosol)
   Genes: 858314.3.1666_56.peg

83. Estriol-16-glucuronide beta-glucuronidase
   16-Glucuronide-estriol + H2O => Estriol c + D-glucuronate + H+  (cytosol)
   Genes: 858314.3.1666_56.peg

84. Estrone-3-glucuronide beta-glucuronidase
   estrone 3-glucosiduronic acid + H2O => Estrone cytosol + D-glucuronate + H+  (cytosol)
   Genes: 858314.3.1666_56.peg

85. Ezetimibe Glucuronide beta-glucuronidase
   Ezetimibe Glucuronide + H2O => Ezetimibe + D-glucuronate  (cytosol)
   Genes: 858314.3.1666_56.peg

86. Cytosine Deaminase (5-Fluorocytosine)
   5-Fluorocytosine + H2O + H+ => 5-Fluorouracil + Ammonium  (cytosol)
   Genes: 858314.3.3786.peg

87. fluvstatin-glucuronide beta-glucuronidase
   fluvstatin-glucuronide + H2O => fluvastatin + D-glucuronate  (cytosol)
   Genes: 858314.3.1666_56.peg

88. des-isopropyl-dihydro-fluvastatin-tetranor-glucuronide beta-glucuronidase
   des-isopropyl-dihydro-fluvastatin-tetranor-glucuronide + H2O => des-isopropyl-dihydro-fluvastatin-tetranor + D-glucuronate  (cytosol)
   Genes: 858314.3.1666_56.peg

89. Galantamine Glucuronide beta-glucuronidase
   Galantamine Glucuronide + H2O => D-glucuronate + Galantamine  (cytosol)
   Genes: 858314.3.1666_56.peg

90. Gemfibrozil 1-O-Beta-Glucuronide beta-glucuronidase
   Gemfibrozil 1-O-Beta-Glucuronide + H2O => D-glucuronate + Gemfibrozil + H+  (cytosol)
   Genes: 858314.3.1666_56.peg

91. M3 Glucuronide beta-glucuronidase
   M3 Glucuronide + H2O => D-glucuronate + Gemfibrozil M3 (Benzoic Acid Metabolite) + H+  (cytosol)
   Genes: 858314.3.1666_56.peg

92. M2 Glucuronide beta-glucuronidase
   M2 Glucuronide + H2O => D-glucuronate + Gemfibrozil M2 (Benzyl Alcohol Metabolite) + H+  (cytosol)
   Genes: 858314.3.1666_56.peg

93. M1 Glucuronide beta-glucuronidase
   M1 Glucuronide + H2O => D-glucuronate + Gemfibrozil M1 (4-Ring Hydroxylated Metabolite) + H+  (cytosol)
   Genes: 858314.3.1666_56.peg

94. glucuronide-thiomethyl-acetaminophen conjugate beta-glucuronidase
   glucuronide-thiomethyl-acetaminophen conjugate + H2O => D-glucuronate + thiomethyl-conjugate-acetaminophen  (cytosol)
   Genes: 858314.3.1666_56.peg

95. H+/K+ Gastric/Non-Gastric P-ATPase And ABC ATPase, periplasmatic, EC 3.6.3.10, 3.6.3.12
   ATP [cytosol] + H2O [cytosol] + potassium [periplasm] => ADP [cytosol] + H+ [periplasm] + potassium [cytosol] + phosphate [cytosol]

96. Hesperetin 3 7-Diglucuronide beta-glucuronidase
   H2O + Hesperetin 3,7-Diglucuronide => D-glucuronate + Hesperetin 7-O-Glucuronide (Aglycone Of Hesperidin)  (cytosol)
   Genes: 858314.3.1666_56.peg

97. Hesperetin 7-O-Glucuronide (Aglycone Of Hesperidin) beta-glucuronidase
   H2O + Hesperetin 7-O-Glucuronide (Aglycone Of Hesperidin) => D-glucuronate + Hesperetin  (cytosol)
   Genes: 858314.3.1666_56.peg

98. Hesperetin 3 7-Diglucuronide beta-glucuronidase
   H2O + Hesperetin 3,7-Diglucuronide => D-glucuronate + Hesperetin 3-O-Glucuronide (Aglycone Of Hesperidin)  (cytosol)
   Genes: 858314.3.1666_56.peg

99. Hesperetin 3-O-Glucuronide (Aglycone Of Hesperidin) beta-glucuronidase
   H2O + Hesperetin 3-O-Glucuronide (Aglycone Of Hesperidin) => D-glucuronate + Hesperetin  (cytosol)
   Genes: 858314.3.1666_56.peg

100. Hesperetin 3-O-Glucuronide 7-Sulfate beta-glucuronidase
   H2O + Hesperetin 3-O-Glucuronide 7-Sulfate => D-glucuronate + H+ + Hesperetin 7-O-Sulfate  (cytosol)
   Genes: 858314.3.1666_56.peg

101. Hesperetin 7-O-Glucuronide 3-Sulfate beta-glucuronidase
   H2O + Hesperetin 7-O-Glucuronide 3-Sulfate => D-glucuronate + H+ + Hesperetin 3-O-Sulfate  (cytosol)
   Genes: 858314.3.1666_56.peg

102. ibuprofen acyl glucuronide beta-glucuronidase
   H2O + ibuprofen acyl glucuronide => D-glucuronate + H+ + ibuprofen-S  (cytosol)
   Genes: 858314.3.1666_56.peg

103. Indomethacin Glucuronide beta-glucuronidase
   H2O + Indomethacin Glucuronide => D-glucuronate + H+ + Indomethacin  (cytosol)
   Genes: 858314.3.1666_56.peg

104. Indanyl Glucuronide M1 beta-glucuronidase
   H2O + Indanyl Glucuronide M1 => D-glucuronate + H+ + Indinavir  (cytosol)
   Genes: 858314.3.1666_56.peg

105. Isosorbide 5-Mononitrate 2-Beta-D-Glucuronide beta-glucuronidase
   H2O + Isosorbide 5-Mononitrate 2-Beta-D-Glucuronide => D-glucuronate + Isosorbide 5-Mononitrate  (cytosol)
   Genes: 858314.3.1666_56.peg

106. Ketoprofen Glucuronide beta-glucuronidase
   H2O + Ketoprofen Glucuronide => D-glucuronate + H+ + Ketoprofen (2-(3-Benzoylphenyl)Propionic Acid)  (cytosol)
   Genes: 858314.3.1666_56.peg

107. Losartan-N1-glucuronide beta-glucuronidase
   H2O + Losartan-N1-glucuronide => D-glucuronate + H+ + Losartan  (cytosol)
   Genes: 858314.3.1666_56.peg

108. Losartan-M4 (glucuronide derivative) beta-glucuronidase
   H2O + Losartan-M4 (glucuronide derivative) => D-glucuronate + H+ + Losartan-E3174/ losartan-M6  (cytosol)
   Genes: 858314.3.1666_56.peg

109. Losartan-N2-glucuronide / Losartan-M7 beta-glucuronidase
   H2O + Losartan-N2-glucuronide / Losartan-M7 => D-glucuronate + H+ + Losartan  (cytosol)
   Genes: 858314.3.1666_56.peg

110. Midazolam-glucuronide beta-glucuronidase
   H2O + Midazolam-Glucuronide => D-glucuronate + H+ + Midazolam  (cytosol)
   Genes: 858314.3.1666_56.peg

111. Midazolam Glucuronide beta-glucuronidase
   H2O + Midazolam Glucuronide => D-glucuronate + Midazolam  (cytosol)
   Genes: 858314.3.1666_56.peg

112. Misonidazole Glucuronide beta-glucuronidase
   H2O + Misonidazole Glucuronide => D-glucuronate + Misonidazole  (cytosol)
   Genes: 858314.3.1666_56.peg

113. Morphine 3-Glucuronide beta-glucuronidase
   H2O + Morphine 3-Glucuronide => D-glucuronate + H+ + Morphine  (cytosol)
   Genes: 858314.3.1666_56.peg

114. Morphine 6-Glucuronide beta-glucuronidase
   H2O + Morphine 6-Glucuronide => D-glucuronate + H+ + Morphine  (cytosol)
   Genes: 858314.3.1666_56.peg

115. Metronidazole Beta-D-Glucuronide beta-glucuronidase
   H2O + Metronidazole Beta-D-Glucuronide => D-glucuronate + Metronidazole  (cytosol)
   Genes: 858314.3.1666_56.peg

116. Nisoldipine (M5) Glucuronide beta-glucuronidase
   H2O + Nisoldipine (M5) Glucuronide => D-glucuronate + H+ + Nisoldipine (M5)  (cytosol)
   Genes: 858314.3.1666_56.peg

117. Norverapamil Glucuronide beta-glucuronidase
   H2O + H+ + Norverapamil Glucuronide => D-glucuronate + Norverapamil  (cytosol)
   Genes: 858314.3.1666_56.peg

118. beta-glucuronidase reaction product export Norverapamil, periplasmatic
   Norverapamil [cytosol] => Norverapamil [periplasm]

119. Nitrazepam Microbiota nitroreduction, periplasmatic
   3 H+ [periplasm] + 3 NADPH [cytosol] + Nitrazepam, Benzalin, Neozepam [periplasm] <=> 7-Amino Nitrozepam [periplasm] + 2 H2O [periplasm] + 3 NADP+ [cytosol]

120. N-Hydroxylated Phenacetin Glucuronide beta-glucuronidase
   N-Hydroxylated Phenacetin Glucuronide + H2O => N-Hydroxylated Phenacetin + D-glucuronate  (cytosol)
   Genes: 858314.3.1666_56.peg

121. O-Desmethylepigalantamine Glucuronide beta-glucuronidase
   H2O + O-Desmethylepigalantamine Glucuronide => D-glucuronate + O-Desmethylepigalantamine  (cytosol)
   Genes: 858314.3.1666_56.peg

122. O-Desmethylgalantamine Glucuronide beta-glucuronidase
   H2O + O-Desmethylgalantamine Glucuronide => D-glucuronate + O-Desmethylgalantamine  (cytosol)
   Genes: 858314.3.1666_56.peg

123. Etravarine Monohydroxylated Glucuronide (M7) beta-glucuronidase
   H2O + Etravarine Monohydroxylated Glucuronide (M7) => D-glucuronate + H+ + Etravarine Monohydroxylated (M1, M2, M3)  (cytosol)
   Genes: 858314.3.1666_56.peg

124. Phenobarbital O-Glucuronide beta-glucuronidase
   H2O + Phenobarbital O-Glucuronide => D-glucuronate + P-Hydroxyphenobarbital  (cytosol)
   Genes: 858314.3.1666_56.peg

125. 3-(3-Hydroxyphenyl)Propionate Glucuronide beta-glucuronidase
   H2O + 3-(3-Hydroxyphenyl)Propionate Glucuronide => D-glucuronate + p-hydroxyphenylpropionic acid  (cytosol)
   Genes: 858314.3.1666_56.peg

126. Phenacetin Glucuronide beta-glucuronidase
   H2O + Phenacetin Glucuronide => N-Hydroxylated Phenacetin + D-glucuronate  (cytosol)
   Genes: 858314.3.1666_56.peg

127. Probenecid Acyl Beta-D-Glucuronide beta-glucuronidase
   H2O + Probenecid Acyl Beta-D-Glucuronide => D-glucuronate + H+ + Probenecid  (cytosol)
   Genes: 858314.3.1666_56.peg

128. Prontosil Glucuronide beta-glucuronidase
   H2O + Prontosil Glucuronide => D-glucuronate + Prontosil  (cytosol)
   Genes: 858314.3.1666_56.peg

129. Propranolol Glucuronide beta-glucuronidase
   H2O + Propranolol Glucuronide => D-glucuronate + Propranolol  (cytosol)
   Genes: 858314.3.1666_56.peg

130. Paroxetine Mii Glucuronide beta-glucuronidase
   H2O + Paroxetine Mii Glucuronide => D-glucuronate + H+ + Paroxetine Mii  (cytosol)
   Genes: 858314.3.1666_56.peg

131. Paroxetine Mi Glucuronide beta-glucuronidase
   H2O + Paroxetine Mi Glucuronide => D-glucuronate + H+ + Paroxetine Mi  (cytosol)
   Genes: 858314.3.1666_56.peg

132. pitavastatin-glucuronide beta-glucuronidase
   2 H2O + pitavastatin-glucuronide => 2 D-glucuronate + 2 H+ + pitavastatin  (cytosol)
   Genes: 858314.3.1666_56.peg

133. pravastatin glucuronide beta-glucuronidase
   H2O + pravastatin glucuronide => D-glucuronate + pravastatin  (cytosol)
   Genes: 858314.3.1666_56.peg

134. Lactam N-Glucuronide Of R406 beta-glucuronidase
   H2O + Lactam N-Glucuronide Of R406 => D-glucuronate + H+ + R406  (cytosol)
   Genes: 858314.3.1666_56.peg

135. Glucuronide R529 beta-glucuronidase
   H2O + Glucuronide R529 => D-glucuronate + H+ + R529  (cytosol)
   Genes: 858314.3.1666_56.peg

136. Regorafenib-glucuronide beta-glucuronidase
   H2O + regorafenib-N-ß-glucuronide => D-glucuronate + H+ + Regorafenib  (cytosol)
   Genes: 858314.3.1666_56.peg

137. Repaglinide Acyl-Beta-D-Glucuronide beta-glucuronidase
   H2O + Repaglinide Acyl-Beta-D-Glucuronide => D-glucuronate + H+ + Repaglinide  (cytosol)
   Genes: 858314.3.1666_56.peg

138. SKF 104557 Carbamyl Glucuronide beta-glucuronidase
   H2O + SKF 104557 Carbamyl Glucuronide => CO2 + D-glucuronate + H+ + SKF 104557 (N-Despropyl Ropinirole)  (cytosol)
   Genes: 858314.3.1666_56.peg

139. SKF 96990 Glucuronide beta-glucuronidase
   H2O + SKF 96990 Glucuronide => D-glucuronate + SKF 96990  (cytosol)
   Genes: 858314.3.1666_56.peg

140. SKF 89124 Glucuronide beta-glucuronidase
   H2O + SKF 89124 Glucuronide => D-glucuronate + Hydroxy Ropinirole  (cytosol)
   Genes: 858314.3.1666_56.peg

141. rosuvastatin-glucuronide beta-glucuronidase
   2 H2O + rosuvastatin-glucuronide => 2 D-glucuronate + 2 H+ + rosuvastatin  (cytosol)
   Genes: 858314.3.1666_56.peg

142. R-6-Hydroxywarfarin Glucuronate beta-glucuronidase
   R-6-Hydroxywarfarin Glucuronate + H2O => R-6-Hydroxywarfarin + D-glucuronate + 2 H+  (cytosol)
   Genes: 858314.3.1666_56.peg

143. R-7-Hydroxy Warfarin Glucuronate beta-glucuronidase
   R-7-Hydroxy Warfarin Glucuronate + H2O => R-7-Hydroxywarfarin + D-glucuronate + 2 H+  (cytosol)
   Genes: 858314.3.1666_56.peg

144. R-8-Hydroxywarfarin Glucuronate beta-glucuronidase
   R-8-Hydroxywarfarin Glucuronate + H2O => R-8-Hydroxywarfarin + D-glucuronate + 2 H+  (cytosol)
   Genes: 858314.3.1666_56.peg

145. SCH 488128 beta-glucuronidase
   H2O + SCH 488128 => Ezetimibe + D-glucuronate  (cytosol)
   Genes: 858314.3.1666_56.peg

146. SCH 57871 Glucuronide beta-glucuronidase
   H2O + SCH 57871 Glucuronide => D-glucuronate + SCH 57871  (cytosol)
   Genes: 858314.3.1666_56.peg

147. Selenate reductase (2-demethylmenaquinone), periplasmatic
   2-Demethylmenaquinol 8 [cytosol] + selenate [periplasm] => 2-Demethylmenaquinone 8 [cytosol] + H2O [periplasm] + selenite [periplasm]

148. Selenate reductase (Menaquinol), periplasmatic
   Menaquinol 8 [cytosol] + selenate [periplasm] => H2O [periplasm] + Menaquinone 8 [cytosol] + selenite [periplasm]

149. Nw 1689 Acyl Glucuronide beta-glucuronidase
   H2O + Nw 1689 Acyl Glucuronide => D-glucuronate + H+ + Nw 1689 (N-Dealkylated Safinamide)  (cytosol)
   Genes: 858314.3.1666_56.peg

150. Sulfathiazole Glucuronide beta-glucuronidase
   H2O + Sulfathiazole Glucuronide => D-glucuronate + Sulfathiazole  (cytosol)
   Genes: 858314.3.1666_56.peg

151. simvastatin-acyl-glucuronide beta-glucuronidase
   H2O + simvastatin-acyl-glucuronide => D-glucuronate + H+ + simvastatin dihydroxy acid form  (cytosol)
   Genes: 858314.3.1666_56.peg

152. 2-Sulfamoylacetylphenol Glucuronide beta-glucuronidase
   H2O + 2-Sulfamoylacetylphenol Glucuronide => D-glucuronate + H+ + 2-Sulfamoylacetylphenol  (cytosol)
   Genes: 858314.3.1666_56.peg

153. SN38 glucuronide beta-glucuronidase
   H2O + SN38 glucuronide => D-glucuronate + H+ + SN-38  (cytosol)
   Genes: 858314.3.1666_56.peg

154. Sulfinpyrazone Glucuronide beta-glucuronidase
   H2O + Sulfinpyrazone Glucuronide => D-glucuronate + Sulfinpyrazone  (cytosol)
   Genes: 858314.3.1666_56.peg

155. Sulfinpyrazone Sulfone Glucuronide beta-glucuronidase
   H2O + Sulfinpyrazone Sulfone Glucuronide => D-glucuronate + Sulfinpyrazone Sulfone  (cytosol)
   Genes: 858314.3.1666_56.peg

156. Sitagliptin M3 (Ether Glucuronide Conjugate Of A Hydroxylated Derivative) beta-glucuronidase
   H2O + Sitagliptin M3 (Ether Glucuronide Conjugate Of A Hydroxylated Derivative) => D-glucuronate + Sitagliptin  (cytosol)
   Genes: 858314.3.1666_56.peg

157. Sitagliptin M4 (N-Carbomyl Glucuronide Conjugate) beta-glucuronidase
   H2O + H+ + Sitagliptin M4 (N-Carbomyl Glucuronide Conjugate) => CO2 + D-glucuronate + Sitagliptin  (cytosol)
   Genes: 858314.3.1666_56.peg

158. S-4-Hydroxywarfarin Glucuronate beta-glucuronidase
   S-4-Hydroxywarfarin Glucuronate + H2O => S-4-Hydroxywarfarin + D-glucuronate + 2 H+  (cytosol)
   Genes: 858314.3.1666_56.peg

159. S-6-Hydroxywarfarin Glucuronate beta-glucuronidase
   S-6-Hydroxywarfarin Glucuronate + H2O => S-6-Hydroxywarfarin + D-glucuronate + 2 H+  (cytosol)
   Genes: 858314.3.1666_56.peg

160. N-(2-Methyl-3-Chlorophenyl)-Anthranilic Acid beta-glucuronidase
   H2O + N-(2-Methyl-3-Chlorophenyl)-Anthranilic Acid => D-glucuronate + H+ + Tolfenamic Acid  (cytosol)
   Genes: 858314.3.1666_56.peg

161. Troglitazone Glucuronide beta-glucuronidase
   H2O + Troglitazone Glucuronide => D-glucuronate + Troglitazone  (cytosol)
   Genes: 858314.3.1666_56.peg

162. NAD(P) transhydrogenase, periplasmatic, EC 1.6.1.1
   2 H+ [periplasm] + NADH [cytosol] + NADP+ [cytosol] => 2 H+ [cytosol] + NAD+ [cytosol] + NADPH [cytosol]

163. N-(2-Hydroxymethyl-3-Chlorophenyl)-Anthranilic Acid beta-glucuronidase
   H2O + N-(2-Hydroxymethyl-3-Chlorophenyl)-Anthranilic Acid => D-glucuronate + H+ + Tolfenamic Acid 2  (cytosol)
   Genes: 858314.3.1666_56.peg

164. N-(2-Hydroxymethyl-3-Chloro-4-Hydroxyphenyl)-Anthranilic Acid beta-glucuronidase
   H2O + N-(2-Hydroxymethyl-3-Chloro-4-Hydroxyphenyl)-Anthranilic Acid => D-glucuronate + H+ + Tolfenamic Acid 2A  (cytosol)
   Genes: 858314.3.1666_56.peg

165. N-(2-Formyl-3-Chlorophenyl) Anthranilic Acid beta-glucuronidase
   H2O + N-(2-Formyl-3-Chlorophenyl) Anthranilic Acid => D-glucuronate + H+ + Tolfenamic Acid 3  (cytosol)
   Genes: 858314.3.1666_56.peg

166. Tolfenamic Acid M4A beta-glucuronidase
   H2O + Tolfenamic Acid M4A => D-glucuronate + H+ + Tolfenamic Acid 1A  (cytosol)
   Genes: 858314.3.1666_56.peg

167. N-(2-Methyl-3- Chloro-4-Hydroxyphenyl)-Anthranilic Acid beta-glucuronidase
   H2O + N-(2-Methyl-3- Chloro-4-Hydroxyphenyl)-Anthranilic Acid => D-glucuronate + H+ + Tolfenamic Acid 1A  (cytosol)
   Genes: 858314.3.1666_56.peg

168. Tolfenamic Acid M5A beta-glucuronidase
   H2O + Tolfenamic Acid M5A => D-glucuronate + Tolfenamic Acid 1B  (cytosol)
   Genes: 858314.3.1666_56.peg

169. Tolfenamic Acid M5B beta-glucuronidase
   H2O + Tolfenamic Acid M5B => D-glucuronate + N-(2-Methyl-3-Chloro-5-Hydroxyphenyl)-Anthranilic Acid  (cytosol)
   Genes: 858314.3.1666_56.peg

170. N-(2-Methyl-3-Chloro-5-Hydroxyphenyl)-Anthranilic Acid beta-glucuronidase
   H2O + N-(2-Methyl-3-Chloro-5-Hydroxyphenyl)-Anthranilic Acid => D-glucuronate + H+ + Tolfenamic Acid 1B  (cytosol)
   Genes: 858314.3.1666_56.peg

171. N-(2-Carboxy-3-Chlorophenyl)-Anthranilic Acid beta-glucuronidase
   H2O + N-(2-Carboxy-3-Chlorophenyl)-Anthranilic Acid => D-glucuronate + H+ + Tolfenamic Acid 4  (cytosol)
   Genes: 858314.3.1666_56.peg

172. N-(2-Methyl-3-Chloro-4-Metoxyphenyl)-Anthranilic Acid beta-glucuronidase
   H2O + N-(2-Methyl-3-Chloro-4-Metoxyphenyl)-Anthranilic Acid => D-glucuronate + H+ + Tolfenamic Acid 1X  (cytosol)
   Genes: 858314.3.1666_56.peg

173. Telmisartan Glucuronide beta-glucuronidase
   H2O + Telmisartan Glucuronide => D-glucuronate + H+ + Telmisartan  (cytosol)
   Genes: 858314.3.1666_56.peg

174. Tolcapone N-Acetyl Amino Glucuronide beta-glucuronidase
   H2O + Tolcapone N-Acetyl Amino Glucuronide => D-glucuronate + Tolcapone N-Acetyl Amino Metabolite  (cytosol)
   Genes: 858314.3.1666_56.peg

175. Tolcapone Amine Glucuronide beta-glucuronidase
   H2O + Tolcapone Amine Glucuronide => D-glucuronate + Tolcapone Amine Derivative  (cytosol)
   Genes: 858314.3.1666_56.peg

176. Tolcapone 3-Beta-D-Glucuronide beta-glucuronidase
   H2O + Tolcapone 3-Beta-D-Glucuronide => D-glucuronate + Tolcapone  (cytosol)
   Genes: 858314.3.1666_56.peg

177. Tempol 1-O-Glucuronide And 4-O-Glucoside beta-glucuronidase
   H2O + Tempol 1-O-Glucuronide And 4-O-Glucoside => D-glucuronate + H+ + Tempol 4-O-Glucoside  (cytosol)
   Genes: 858314.3.1666_56.peg

178. Tempol 4-O-Glucuronide beta-glucuronidase
   H2O + Tempol 4-O-Glucuronide => D-glucuronate + H+ + Tempol Hydroxylamine  (cytosol)
   Genes: 858314.3.1666_56.peg

179. thiomethyl-sulphoxide-acetaminophen-glucuronide beta-glucuronidase
   H2O + thiomethyl-sulphoxide-acetaminophen-glucuronide => D-glucuronate + thiomethyl-sulphoxide-conjugate-acetaminophen  (cytosol)
   Genes: 858314.3.1666_56.peg

180. Eltrombopag M3 (Glucuronide Conjugate) beta-glucuronidase
   2 S-Adenosyl-L-homocysteine + Eltrombopag M3 (Glucuronide Conjugate) + 4 H+ + 2 NADH => 2 S-Adenosyl-L-methionine + D-glucuronate + 2 NAD+ + Sb-611855 (Intermediate Of M3)  (cytosol)
   Genes: 858314.3.1666_56.peg

181. glucuronide-conjugate of 3-methoxy-acetaminophen beta-glucuronidase
   S-Adenosyl-L-methionine + glucuronide-conjugate of 3-methoxy-acetaminophen + H2O => 3-methoxy-acetaminophen + S-Adenosyl-L-homocysteine + D-glucuronate + H+  (cytosol)
   Genes: 858314.3.1666_56.peg

Genes: 858314.3.1666_56.peg, 858314.3.4274_36.peg, 858314.3.3786.peg